filtered-Reactions.tbl (DriesClose/Validation-PaRMMoSaHN): glucosinolate biosynthesis from pentahomomethionine
Organism: an organism or community that the file does not name
7 reactions and 3 genes.

1. L-Cysteine hydrogen-sulfide-lyase (deaminating; pyruvate-forming) (rxn00566_c0), EC 4.4.1.1, 4.2.1.15
   H2O + L-Cysteine → H+ + Pyruvate + NH3 + H2S  (cytosol)
   Genes: MAHDIM_00730 or MAHDIM_04655 or MAHDIM_11165

2. L-Cystine L-Cysteine-lyase (deaminating) (rxn01735_c0), EC 4.4.1.1, 4.2.1.15
   H2O + L-Cystine ⇌ Pyruvate + NH3 + Thiocysteine  (cytosol)
   Genes: MAHDIM_00730 or MAHDIM_04655 or MAHDIM_11165

3. Cystathionine L-homocysteine-lyase (deaminating) (rxn00950_c0), EC 4.4.1.13, 4.4.1.6, 4.4.1.8
   H2O + Cystathionine → Pyruvate + NH3 + Homocysteine  (cytosol)
   Genes: MAHDIM_00730 or MAHDIM_04655

4. Selenocystathionine L-homocysteine-lyase (deaminating) (rxn03379_c0), EC 4.4.1.13, 4.4.1.6, 4.4.1.8
   H2O + Selenocystathionine → Pyruvate + NH3 + Selenohomocysteine  (cytosol)
   Genes: MAHDIM_00730 or MAHDIM_04655

5. S-Alkyl-L-cysteine alkylthiol-lyase (deaminating) (rxn06282_c0), EC 4.4.1.13, 4.4.1.6, 4.4.1.8
   H2O + H+ + S-Alkyl-L-cysteine → Pyruvate + NH3 + Alkyl thiol  (cytosol)
   Genes: MAHDIM_00730 or MAHDIM_04655

6. RS-CH2-CH(NH3+)COO- thiol-lyase (deaminating) (rxn06404_c0), EC 4.4.1.13, 4.4.1.6, 4.4.1.8
   H2O + H+ + S-Aryl-L-cysteine → Pyruvate + NH3 + RSH  (cytosol)
   Genes: MAHDIM_00730 or MAHDIM_04655

7. L-cystathionine L-homocysteine-lyase (deaminating; pyruvate-forming) (rxn15166_c0), EC 4.4.1.13, 4.4.1.6, 4.4.1.8
   H2O + (2R)-2-azaniumyl-4-{[(2R)-2-azaniumyl-2-carboxylatoethyl]sulfanyl}butanoate → Pyruvate + NH3 + Homocysteine  (cytosol)
   Genes: MAHDIM_00730 or MAHDIM_04655

Genes: MAHDIM_00730, MAHDIM_04655, MAHDIM_11165